Vitamin B6 metabolism in Lactobacillus crispatus
Subsystem of Lactobacillus crispatus strain JCM 5810 (Tjmoutinho/Lactobacillus), a genome-scale metabolic model of Lactobacillus crispatus. It holds 6 reactions and 4 genes.
The model file names no subsystems; reactions are grouped by the subsystem or pathway that their identifiers have in BiGG, VMH, KEGG or MetaCyc, so a group may be only a fragment of its pathway.

- H2O + NAD + D-Erythrose4-phosphate → NADH + 2 H+ + 4-Phosphoerythronate in the cytosol. D-erythrose 4-phosphate:NAD+ oxidoreductase (EC 1.2.1.72), encoded by 47770__SBML_DOT%SBML_DOT__peg_._605.
- ATP + Pyridoxal ⇌ ADP + Pyridoxal phosphate + H+ in the cytosol. ATP:pyridoxal 5'-phosphotransferase (EC 2.7.1.35), encoded by 47770__SBML_DOT%SBML_DOT__peg_._996 or 47770__SBML_DOT%SBML_DOT__peg_._1143.
- H2O + 4-(Phosphonooxy)-threonine → Phosphate + 4-Hydroxy-L-threonine in the cytosol. O-Phospho-4-hydroxy-L-threonine phospho-lyase (adding water) (EC 4.2.3.1), encoded by 47770__SBML_DOT%SBML_DOT__peg_._1145.
- ATP + Pyridoxol ⇌ ADP + H+ + Pyridoxine phosphate in the cytosol. ATP:pyridoxine 5'-phosphotransferase (EC 2.7.1.-, 2.7.1.35), encoded by 47770__SBML_DOT%SBML_DOT__peg_._996 or 47770__SBML_DOT%SBML_DOT__peg_._1143.
- ATP + PM ⇌ ADP + H+ + Pyridoxamine phosphate in the cytosol. ATP:pyridoxal 5'-phosphotransferase (EC 2.7.1.35), encoded by 47770__SBML_DOT%SBML_DOT__peg_._996 or 47770__SBML_DOT%SBML_DOT__peg_._1143.
- L-Glutamine + Glyceraldehyde3-phosphate + D-Ribulose5-phosphate → 3 H2O + Phosphate + Pyridoxal phosphate + L-Glutamate + H+ in the cytosol. Pyridoxal 5-phosphate synthase, no gene assigned.